Alternate Carbon Metabolism in an organism or community that the file does not name
Subsystem of R. opacus PD630 (LBLQMM/RhodococcusGSM), a genome-scale metabolic model of an organism or community that the file does not name. It holds 125 reactions and 153 genes.
The model file names no subsystems; reactions are grouped by the subsystem or pathway that their identifiers have in BiGG, VMH, KEGG or MetaCyc, so a group may be only a fragment of its pathway.

1. S-Propane-1,2-diol facilitated transport (12PPDt)
   (S)-Propane-1,2-diol [extracellular space] <=> (S)-Propane-1,2-diol [cytosol]
   Genes: WP_187300246.1

2. Lacaldehyde reductase (S-propane-1,2-diol forming) (LCARS), EC 1.1.1.77
   H+ + L-Lactaldehyde + NADH <=> (S)-Propane-1,2-diol + NAD+  (cytosol)
   Genes: WP_005244787.1 or WP_005245235.1 or WP_005250208.1

3. 2hh24dd hydratase (2HH24DDH1)
   H2O + 2-Hydroxyhepta-2-4-dienedioate => 2,4-Dihydroxyhept-2-enedioate  (cytosol)
   Genes: WP_005244822.1

4. 2,4-dihydroxyhept-2-ene-1,7-dioic acid aldolase (DHEDAA), EC 4.1.2, 4.1.2.52
   2,4-Dihydroxyhept-2-enedioate => Pyruvate + Succinic semialdehyde  (cytosol)
   Genes: WP_005243411.1 or WP_025432001.1 or (WP_005243411.1 and WP_025432001.1)

5. 2-dehydro-3-deoxy-6-phosphogalactonate aldolase (DDPGALA), EC 4.1.2.21, 4.1.2.55
   2-Dehydro-3-deoxy-D-galactonate 6-phosphate <=> Glyceraldehyde 3-phosphate + Pyruvate  (cytosol)
   Genes: WP_005248344.1

6. Tagatose-bisphosphate aldolase (TGBPA), EC 4.1.2.40
   D-Tagatose 1,6-biphosphate <=> Dihydroxyacetone phosphate + Glyceraldehyde 3-phosphate  (cytosol)
   Genes: WP_025432019.1

7. Rhamnulose-1-phosphate aldolase (RMPA), EC 4.1.2.19
   L-Rhamnulose 1-phosphate <=> Dihydroxyacetone phosphate + L-Lactaldehyde  (cytosol)

8. Lactaldehyde dehydrogenase (LCADi), EC 1.2.1.22
   H2O + L-Lactaldehyde + NAD+ => 2 H+ + L-Lactate + NADH  (cytosol)
   Genes: WP_005239499.1 or WP_005250073.1 or WP_005250820.1 or WP_005251153.1 or WP_037182429.1

9. Methylisocitrate lyase (MCITL2), EC 4.1.3.30
   Methylisocitrate <=> Pyruvate + Succinate  (cytosol)
   Genes: WP_005250319.1 or WP_025433009.1 or WP_037182446.1

10. 3-oxoacid CoA-transferase (Succinyl-CoA: 3-methylbutanoate) (OCOAT2r)
   Succinyl-CoA + 3-Methylbutanoic acid <=> Succinate + Isovaleryl-CoA  (cytosol)

11. 3-hydroxycinnamate hydroxylase (3HCINNMH), EC 1.14.13.127
   3-hydroxycinnamic acid + H+ + NADH + O2 => 2,3-dihydroxicinnamic acid + H2O + NAD+  (cytosol)
   Genes: WP_005237913.1

12. 2,3-dihydroxycinnamate 1,2-dioxygenase (DHCINDO), EC 1.13.11.16
   2,3-dihydroxicinnamic acid + O2 => H+ + 2-hydroxy-6-ketononatrienedioate  (cytosol)
   Genes: WP_005245205.1

13. 2-hydroxy-6-ketononotrienedioate hydrolase (HKNTDH), EC 3.7.1.14
   H2O + 2-hydroxy-6-ketononatrienedioate => Fumarate + H+ + 2-Oxopent-4-enoate  (cytosol)
   Genes: WP_005244806.1

14. 2-oxopent-4-enoate hydratase (OP4ENH), EC 4.2.1.80
   H2O + 2-Oxopent-4-enoate => 4-Hydroxy-2-oxopentanoate  (cytosol)
   Genes: WP_005238873.1 or WP_005244822.1 or WP_025433817.1

15. 4-hydroxy-2-oxopentanoate aldolase (HOPNTAL), EC 4.1.2, 4.1.2.n4, 4.1.3.39
   4-Hydroxy-2-oxopentanoate => Acetaldehyde + Pyruvate  (cytosol)
   Genes: WP_005244820.1 or WP_005245212.1

16. Aldehyde dehydrogenase (acetaldehyde, NAD) (ALDD2x), EC 1.2.1.3, 1.2.1.5
   Acetaldehyde + H2O + NAD+ => Acetate + 2 H+ + NADH  (cytosol)
   Genes: WP_005239499.1 or WP_005239950.1 or WP_005245403.1 or WP_005245755.1 or WP_005250047.1 or WP_005251153.1 or WP_005252419.1 or WP_037182429.1 or (WP_005239950.1 and WP_005244585.1)

17. Aldehyde dehydrogenase (acetaldehyde, NADP) (ALDD2y), EC 1.2.1.-, 1.2.1.4, 1.2.1.5
   Acetaldehyde + H2O + NADP+ => Acetate + 2 H+ + NADPH  (cytosol)
   Genes: WP_005239499.1 or WP_025433420.1

18. 3-(3-hydroxy-phenyl)propionate hydroxylase (3HPPPNH), EC 1.14.13.127
   3-(3-hydroxy-phenyl)propionate + H+ + NADH + O2 => 3-(2,3-Dihydroxyphenyl)propanoate + H2O + NAD+  (cytosol)
   Genes: WP_005237913.1

19. 2,3-dihydroxypheylpropionate 1,2-dioxygenase (HPPPNDO), EC 1.13.11.16
   3-(2,3-Dihydroxyphenyl)propanoate + O2 => H+ + 2-Hydroxy-6-oxonona-2,4-diene-1,9-dioate  (cytosol)
   Genes: WP_005245205.1

20. 2-hydroxy-6-ketonona-2,4-dienedioic acid hydrolase (HKNDDH), EC 3.7.1.14
   H2O + 2-Hydroxy-6-oxonona-2,4-diene-1,9-dioate => H+ + 2-Oxopent-4-enoate + Succinate  (cytosol)
   Genes: WP_005244806.1

21. 5-dehydro-D-gluconate reductase (5DGLCNR), EC 1.1.1, 1.1.1.69
   5-Dehydro-D-gluconate + H+ + NADPH <=> D-Gluconate + NADP+  (cytosol)
   Genes: WP_005245383.1 or WP_005250033.1

22. Gluconokinase (GNK), EC 2.7.1.12
   ATP + D-Gluconate => 6-Phospho-D-gluconate + ADP + H+  (cytosol)
   Genes: WP_005250032.1 or WP_005573887.1

23. Arabinose-5-phosphate isomerase (A5PISO), EC 5.3.1.13
   D-Ribulose 5-phosphate <=> D-Arabinose 5-phosphate  (cytosol)

24. Alpha-amylase (AAMYL)
   1,4-alpha-D-glucan => Maltohexaose  (cytosol)
   Genes: WP_080578204.1

25. Amylomaltase (maltohexaose) (AMALT4), EC 2.4.1.25
   Maltose + Maltohexaose => D-Glucose + Maltoheptaose  (cytosol)
   Genes: WP_005244400.1

26. Arbutin 6-phosphate glucohydrolase (AB6PGH), EC 3.2.1.86
   Arbutin 6-phosphate + H2O => D-Glucose 6-phosphate + Hydroquinone  (cytosol)

27. Phosphoglucomutase (PGMT), EC 5.4.2.2, 5.4.2.5, 5.4.2.8
   D-Glucose 1-phosphate <=> D-Glucose 6-phosphate  (cytosol)
   Genes: WP_005243022.1 or WP_005246276.1 or WP_025432316.1

28. Alpha,alpha-trehalose-phosphate synthase (UDP-forming) (TRE6PS), EC 2.4.1.15
   D-Glucose 6-phosphate + UDPglucose => H+ + Alpha,alpha'-Trehalose 6-phosphate + UDP  (cytosol)
   Genes: WP_005244526.1

29. Trehalose-phosphatase (TRE6PP), EC 3.1.3.12
   H2O + Alpha,alpha'-Trehalose 6-phosphate => Phosphate + Trehalose  (cytosol)
   Genes: WP_005244868.1 or WP_005246155.1

30. Maltose trehalose isomerase (MTI), EC 5.4.99.16
   Trehalose <=> Maltose  (cytosol)
   Genes: WP_005239409.1 or WP_025432211.1

31. Amylomaltase (maltotriose) (AMALT1), EC 2.4.1.25
   Maltose + Maltotriose => D-Glucose + Maltotetraose  (cytosol)
   Genes: WP_005244400.1

32. Amylomaltase (maltotetraose) (AMALT2), EC 2.4.1.25
   Maltose + Maltotetraose => D-Glucose + Maltopentaose  (cytosol)
   Genes: WP_005244400.1

33. Amylomaltase (maltopentaose) (AMALT3), EC 2.4.1.25
   Maltose + Maltopentaose => D-Glucose + Maltohexaose  (cytosol)
   Genes: WP_005244400.1

34. Maltodextrin phosphorylase (maltopentaose) (MLTP1), EC 2.4.1.1
   Maltopentaose + Phosphate <=> D-Glucose 1-phosphate + Maltotetraose  (cytosol)

35. Maltooligosyltrehalose synthase (maltotetraose) (MOTS1)
   Maltotetraose => Maltosyltrehalose  (cytosol)

36. Maltooligosyltrehalose trehalohydrolase (maltosyltrehalose) (MOTH1)
   H2O + Maltosyltrehalose => Maltose + Trehalose  (cytosol)

37. N-acetylmuramate 6-phosphate hydrolase (ACM6PH), EC 4.2.1.126
   N-acetylmuramate 6-phosphate + H2O => N-Acetyl-D-glucosamine 6-phosphate + D-Lactate  (cytosol)

38. N-acetylglucosamine-6-phosphate deacetylase (AGDC), EC 3.5.1.25
   N-Acetyl-D-glucosamine 6-phosphate + H2O => Acetate + D-Glucosamine 6-phosphate  (cytosol)
   Genes: WP_005252860.1

39. Glucosamine-6-phosphate deaminase (G6PDA), EC 3.5.99.6
   D-Glucosamine 6-phosphate + H2O => D-Fructose 6-phosphate + Ammonium  (cytosol)
   Genes: WP_005252861.1

40. Mannitol-1-phosphate 5-dehydrogenase (M1PD), EC 1.1.1.17
   D-Mannitol 1-phosphate + NAD+ <=> D-Fructose 6-phosphate + H+ + NADH  (cytosol)

41. Mannose-6-phosphate isomerase (MAN6PI), EC 5.3.1.8
   D-Mannose 6-phosphate <=> D-Fructose 6-phosphate  (cytosol)
   Genes: WP_005240047.1

42. Sorbitol-6-phosphate dehydrogenase (SBTPD), EC 1.1.1.140
   NAD+ + D-Sorbitol 6-phosphate <=> D-Fructose 6-phosphate + H+ + NADH  (cytosol)

43. N-acetylmannosamine 6-phosphate epimerase (AMANAPEr), EC 5.1.3.9
   N-Acetyl-D-mannosamine 6-phosphate <=> N-Acetyl-D-glucosamine 6-phosphate  (cytosol)

44. N-Acetylneuraminate lyase (ACNML), EC 4.1.3.3
   N-Acetylneuraminate => N-Acetyl-D-mannosamine + Pyruvate  (cytosol)
   Genes: WP_005243568.1

45. N-acetyl-D-mannosamine kinase (AMANK), EC 2.7.1.60
   N-Acetyl-D-mannosamine + ATP => N-Acetyl-D-mannosamine 6-phosphate + ADP + H+  (cytosol)
   Genes: WP_025433212.1

46. Adenosine hydrolase (ADNUC), EC 3.2.2.1, 3.2.2.7, 3.2.2.8
   Adenosine + H2O => Adenine + D-Ribose  (cytosol)
   Genes: WP_025432641.1

47. Ribokinase (RBK), EC 2.7.1.15
   ATP + D-Ribose => ADP + H+ + Alpha-D-Ribose 5-phosphate  (cytosol)
   Genes: WP_005248056.1

48. Alcohol dehydrogenase (methanol) (ALCD1), EC 1.1.1.244
   Methanol + NAD+ <=> Formaldehyde + H+ + NADH  (cytosol)
   Genes: WP_005239448.1 or WP_005242359.1

49. Alcohol dehydrogenase (glycerol) (ALCD19), EC 1.1.1.21, 1.1.1.72
   D-Glyceraldehyde + H+ + NADH <=> Glycerol + NAD+  (cytosol)
   Genes: WP_005239439.1 or WP_005250184.1 or WP_005250820.1

50. Glycerol kinase (GLYK), EC 2.7.1.30
   ATP + Glycerol => ADP + Glycerol 3-phosphate + H+  (cytosol)
   Genes: WP_005239928.1 or WP_005244734.1

51. Alcohol dehydrogenase (butanol) (ALCD4), EC 1.1.1, 1.1.1.-
   NAD+ + Butanol <=> Butanal + H+ + NADH  (cytosol)
   Genes: WP_005239439.1 or WP_005239448.1

52. Aldehyde dehydrogenase (butanal, NAD) (ALDD4)
   Butanal + H2O + NAD+ => Butyrate (n-C4:0) + 2 H+ + NADH  (cytosol)
   Genes: WP_005251153.1

53. Acetyl-CoA:butyrate-CoA transferase (BUTCT), EC 2.8.3.8
   Acetyl-CoA + Butyrate (n-C4:0) => Acetate + Butanoyl-CoA  (cytosol)
   Genes: WP_005241236.1 or WP_005244597.1 or WP_005251310.1 or (WP_005241236.1 and WP_005251310.1) or (WP_005244597.1 and WP_005251310.1)

54. Fatty acid oxidation (Butanoyl-CoA ) (FAO4)
   Butanoyl-CoA + FAD + H2O + NAD+ => Acetoacetyl-CoA + FADH2 + H+ + NADH  (cytosol)
   Genes: WP_005246568.1

55. Aldehyde dehydrogenase (phenylacetaldehyde, NAD) (ALDD19xr), EC 1.2.1.39, 1.2.1.5
   H2O + NAD+ + Phenylacetaldehyde <=> 2 H+ + NADH + Phenylacetic acid  (cytosol)
   Genes: WP_005239591.1 or WP_005241094.1

56. Phenylacetate-CoA ligase (PACCOAL), EC 6.2.1.30
   ATP + CoA + Phenylacetic acid => AMP + Phenylacetyl-CoA + Diphosphate  (cytosol)
   Genes: WP_005246430.1 or WP_005250152.1 or WP_005250782.1 or WP_025433415.1

57. Ring 1,2-phenylacetyl-CoA epoxidase (NADPH) (PACCOAE)
   H+ + NADPH + O2 + Phenylacetyl-CoA => H2O + NADP+ + Ring 1,2-epoxyphenylacetyl-CoA  (cytosol)
   Genes: (WP_005250775.1 and WP_005250777.1 and WP_025433340.1) or (WP_005250773.1 and WP_005250775.1 and WP_005250777.1 and WP_025433340.1)

58. Ring 1,2-epoxyphenylacetyl-CoA isomerase (oxepin-CoA forming) (REPHACCOAI)
   Ring 1,2-epoxyphenylacetyl-CoA <=> 2-oxepin-2(3H)-ylideneacetyl-CoA  (cytosol)
   Genes: WP_005248565.1

59. Oxepin-CoA hydrolase/ 3-oxo-5,6-dehydrosuberyl-CoA semialdehyde dehydrogenase (NADP+) (OXCOAHDH)
   2-oxepin-2(3H)-ylideneacetyl-CoA + 2 H2O + NADP+ => 3-oxo-5,6-dehydrosuberyl-CoA + 2 H+ + NADPH  (cytosol)
   Genes: WP_005250764.1

60. 3-oxo-5,6-dehydrosuberyl-CoA thiolase (OXDHCOAT), EC 2.3.1.223
   3-oxo-5,6-dehydrosuberyl-CoA + CoA => 2,3-dehydroadipyl-CoA + Acetyl-CoA  (cytosol)
   Genes: WP_005248565.1 and WP_005250766.1

61. 2,3-dehydroadipyl-CoA hydratase (DHACOAH), EC 4.2.1.17
   2,3-dehydroadipyl-CoA + H2O <=> (3S)-3-Hydroxyadipyl-CoA  (cytosol)
   Genes: WP_005240908.1 or WP_005244558.1 or WP_005246568.1 or WP_005250863.1

62. 3-hydroxyadipyl-CoA dehydrogenase (NAD+) (HADPCOADH3), EC 1.1.1.157, 1.1.1.35
   (3S)-3-Hydroxyadipyl-CoA + NAD+ <=> H+ + NADH + 3-Oxoadipyl-CoA  (cytosol)
   Genes: WP_005243351.1

63. Acetyl-CoA:acetoacetyl-CoA transferase (ACACCT), EC 2.8.3.8, 2.8.3.9
   Acetoacetate + Acetyl-CoA => Acetoacetyl-CoA + Acetate  (cytosol)
   Genes: WP_005241236.1 or WP_005251310.1 or (WP_005241236.1 and WP_005251310.1) or (WP_005244597.1 and WP_005251310.1)

64. Acetyl-CoA:hexanoate-CoA transferase (HXCT), EC 2.8.3.8
   Acetyl-CoA + Hexanoate (n-C6:0) => Acetate + Hexanoyl-CoA (n-C6:0CoA)  (cytosol)
   Genes: WP_005241236.1 or WP_005244597.1 or WP_005251310.1 or (WP_005241236.1 and WP_005251310.1) or (WP_005244597.1 and WP_005251310.1)

65. Aldehyde dehydrogenase (propanal, NADP) (ALDD3y)
   H2O + NADP+ + Propanal => 2 H+ + NADPH + Propionate (n-C3:0)  (cytosol)
   Genes: WP_005239499.1

66. Acetate-CoA ligase (ADP-forming) (ACCOAL), EC 6.2.1.13
   ATP + CoA + Propionate (n-C3:0) => ADP + Phosphate + Propanoyl-CoA  (cytosol)
   Genes: WP_005250868.1 or WP_143767522.1

67. Allantoate amidohydrolase (ALLTAMH), EC 3.5.3.9
   Allantoate + 2 H+ + 2 H2O => CO2 + 2 Ammonium + (-)-Ureidoglycolate  (cytosol)
   Genes: WP_005250837.1

68. L-arabinose isomerase (ARAI), EC 5.3.1.4, 5.3.1.5
   L-Arabinose <=> L-Ribulose  (cytosol)

69. L-ribulokinase (L-ribulose) (RBK_L1), EC 2.7.1.16
   ATP + L-Ribulose => ADP + H+ + L-Ribulose 5-phosphate  (cytosol)

70. L-ribulose-phosphate 4-epimerase (RBP4E), EC 5.1.3.4
   L-Ribulose 5-phosphate <=> D-Xylulose 5-phosphate  (cytosol)
   Genes: WP_005244621.1

71. Arginine deiminase (ARGDr), EC 3.5.3.6
   L-Arginine + H2O => L-Citrulline + Ammonium  (cytosol)
   Genes: WP_005238720.1 or WP_005239717.1

72. 3,5-cyclic-nucleotide phosphodiesterase (CDGUNPD)
   H2O + Cyclic diguanosine monophosphate => H+ + 5-Phosphoguanylyl(3->5)guanosine  (cytosol)
   Genes: WP_005238828.1 or WP_005241038.1 or WP_005247902.1 or WP_025432363.1 or WP_037180746.1

73. Cytidine hydrolase (CYTDH), EC 3.2.2.3, 3.2.2.8
   Cytidine + H2O => Cytosine + D-Ribose  (cytosol)
   Genes: WP_025432641.1

74. Dihydroxyacetone phosphotransferase (DHAPT), EC 2.7.1.121
   Dihydroxyacetone + Phosphoenolpyruvate => Dihydroxyacetone phosphate + Pyruvate  (cytosol)
   Genes: WP_005252341.1 and WP_025432990.1

75. Deoxyribokinase (DRBK), EC 2.7.1.15
   ATP + Deoxyribose => 2-Deoxy-D-ribose 5-phosphate + ADP + H+  (cytosol)

76. Deoxyribose-phosphate aldolase (DRPA), EC 4.1.2.4
   2-Deoxy-D-ribose 5-phosphate => Acetaldehyde + Glyceraldehyde 3-phosphate  (cytosol)
   Genes: WP_005251893.1

77. D(-)-tartrate dehydratase (DTARTD), EC 4.2.1.81
   D-tartrate => H2O + Oxaloacetate  (cytosol)
   Genes: WP_005239073.1

78. Beta-fructofuranosidase (FFSD), EC 3.2.1.26
   H2O + Sucrose 6-phosphate => D-Fructose + D-Glucose 6-phosphate  (cytosol)

79. Hexokinase (D-fructose:ATP) (HEX7), EC 2.7.1.1, 2.7.1.4
   ATP + D-Fructose => ADP + D-Fructose 6-phosphate + H+  (cytosol)
   Genes: WP_005251924.1 or WP_025433325.1

80. Formyl-CoA Transferase (FORCT), EC 2.8.3.16
   Formyl-CoA + Oxalate <=> Formate + Oxalyl-CoA  (cytosol)
   Genes: WP_025432439.1 or WP_025433452.1

81. Fructose-1-phosphate kinase (FRUK), EC 2.7.1.56
   ATP + D-Fructose 1-phosphate => ADP + D-Fructose 1,6-bisphosphate + H+  (cytosol)
   Genes: WP_005240767.1

82. L-galactonate oxidoreductase (GALCTLO), EC 1.1.1.
   L-Galactonate + NAD+ => H+ + NADH + D-Tagaturonate  (cytosol)
   Genes: WP_005251305.1

83. Glucuronate isomerase (D-galacturonate) (GUI2), EC 5.3.1.12
   D-Galacturonate <=> D-Tagaturonate  (cytosol)

84. Galactonate dehydratase (GALCTND), EC 4.2.1.140, 4.2.1.6
   D-Galactonate => 2-Dehydro-3-deoxy-D-galactonate + H2O  (cytosol)
   Genes: WP_005248344.1 or WP_005248345.1

85. 2-dehydro-3-deoxygalactonokinase (DDGALK), EC 2.7.1.178, 2.7.1.58
   2-Dehydro-3-deoxy-D-galactonate + ATP => 2-Dehydro-3-deoxy-D-galactonate 6-phosphate + ADP + H+  (cytosol)
   Genes: WP_005248341.1

86. A-galactosidase (melibiose) (GALS3), EC 3.2.1.22
   H2O + Melibiose => D-Galactose + D-Glucose  (cytosol)
   Genes: WP_025432068.1

87. Galactokinase (GALKr), EC 2.7.1.6
   ATP + D-Galactose <=> ADP + Alpha-D-Galactose 1-phosphate + H+  (cytosol)

88. Glucarate dehydratase (GLCRD), EC 4.2.1.40
   D-Glucarate => 5-Dehydro-4-deoxy-D-glucarate + H2O  (cytosol)
   Genes: WP_005237760.1 or WP_005237938.1

89. 5-dehydro-4-deoxyglucarate aldolase (GLCRAL), EC 4.1.2.20
   5-Dehydro-4-deoxy-D-glucarate => 2-Hydroxy-3-oxopropanoate + Pyruvate  (cytosol)
   Genes: WP_005244657.1

90. Hydroxypyruvate isomerase (HPYRI), EC 5.3.1.22
   Hydroxypyruvate <=> 2-Hydroxy-3-oxopropanoate  (cytosol)
   Genes: WP_005251011.1

91. Tartronate semialdehyde reductase (TRSARr), EC 1.1.1, 1.1.1.60
   2-Hydroxy-3-oxopropanoate + H+ + NADH <=> (R)-Glycerate + NAD+  (cytosol)
   Genes: WP_005243405.1 or WP_005249801.1 or WP_005250224.1 or WP_005251013.1 or WP_043944109.1

92. Galactitol-1-phosphate dehydrogenase (GLTPD), EC 1.1.1.251, 1.1.1.
   Galactitol 1-phosphate + NAD+ <=> H+ + NADH + D-Tagatose 6-phosphate  (cytosol)
   Genes: WP_005251305.1

93. Phosphofructokinase (PFK_2), EC 2.7.1.11, 2.7.1.144, 2.7.1.56
   ATP + D-Tagatose 6-phosphate => ADP + H+ + D-Tagatose 1,6-biphosphate  (cytosol)

94. Glucuronate isomerase (D-glucuronate) (GUI1), EC 5.3.1.12
   D-Glucuronate <=> D-Fructuronate  (cytosol)

95. Mannonate oxidoreductase (MANAO), EC 1.1.1.57
   D-Mannonate + NAD+ <=> D-Fructuronate + H+ + NADH  (cytosol)
   Genes: WP_025433324.1

96. Hydroxypyruvate reductase (NADH) (HPYRRx), EC 1.1.1.26, 1.1.1.29, 1.1.1.81
   H+ + Hydroxypyruvate + NADH => (R)-Glycerate + NAD+  (cytosol)
   Genes: WP_005244238.1 or WP_037179823.1

97. L-idonate 5-dehydrogenase (IDOND), EC 1.1.1.264, 1.1.1.366
   5-Dehydro-D-gluconate + H+ + NADH <=> L-Idonate + NAD+  (cytosol)
   Genes: WP_005258023.1

98. L-indonate 5-dehydrogenase (NADP) (IDOND2), EC 1.1.1.264
   5-Dehydro-D-gluconate + H+ + NADPH => L-Idonate + NADP+  (cytosol)
   Genes: WP_005258023.1

99. Ketoinositol reductase (INOSR)
   Myo-Inositol + NADP+ <=> H+ + NADPH + 2-Inosose  (cytosol)
   Genes: WP_005243493.1 or WP_025431999.1

100. B-galactosidase (LACZ), EC 3.2.1.108, 3.2.1.23
   H2O + Lactose => D-Galactose + D-Glucose  (cytosol)
   Genes: WP_043943654.1

101. B-galactosidase (LACZpp), EC 3.2.1.108, 3.2.1.23
   H2O + Lactose => D-Galactose + D-Glucose  (periplasm)

102. Malate decarboxylating oxidoreductase (decarboxylating) (MALDDH), EC 1.1.1.83
   D-Malate + NAD+ => CO2 + NADH + Pyruvate  (cytosol)
   Genes: WP_025431856.1

103. 2-methylcitrate dehydratase (MCITD), EC 4.2.1.79
   2-Methylcitrate => Cis-2-Methylaconitate + H2O  (cytosol)
   Genes: WP_005242647.1 or WP_005252752.1

104. 2-methylisocitrate dehydratase (MICITDr), EC 4.2.1.99
   Cis-2-Methylaconitate + H2O <=> Methylisocitrate  (cytosol)
   Genes: WP_005245879.1 or WP_005251340.1

105. Methylmalonyl-CoA mutase (MMM2), EC 5.4.99.2
   Succinyl-CoA => (R)-Methylmalonyl-CoA  (cytosol)
   Genes: WP_005249307.1 or (WP_005246063.1 and WP_037180712.1)

106. Methylmalonyl-CoA epimerase (MME), EC 5.1.99.1
   (R)-Methylmalonyl-CoA <=> (S)-Methylmalonyl-CoA  (cytosol)
   Genes: WP_005238498.1 or WP_005248354.1

107. D-mannonate hydrolyase (MNNH), EC 4.2.1.8
   D-Mannonate => 2-Dehydro-3-deoxy-D-gluconate + H2O  (cytosol)

108. 2-dehydro-3-deoxygluconokinase (DDGLK), EC 2.7.1.178, 2.7.1.45
   2-Dehydro-3-deoxy-D-gluconate + ATP => 2-Dehydro-3-deoxy-D-gluconate 6-phosphate + ADP + H+  (cytosol)
   Genes: WP_025433301.1

109. Phosphoglycolate phosphatase (PGLYCP), EC 3.1.3.18
   2-Phosphoglycolate + H2O => Glycolate + Phosphate  (cytosol)
   Genes: WP_005243467.1 or WP_005251092.1 or WP_005251278.1 or WP_025432907.1

110. Glycolate oxidase (GLYCTO2)
   Glycolate + Ubiquinone-8 => Glyoxylate + Ubiquinol-8  (cytosol)
   Genes: WP_005242149.1 or WP_005252792.1

111. Glycolate oxidase (GLYCTO3)
   Glycolate + Menaquinone 8 => Glyoxylate + Menaquinol 8  (cytosol)
   Genes: WP_005239374.1 or WP_005242149.1 or WP_005252792.1

112. Glycolate oxidase (GLYCTO4)
   2-Demethylmenaquinone 8 + Glycolate => 2-Demethylmenaquinol 8 + Glyoxylate  (cytosol)
   Genes: WP_005242149.1 or WP_005252792.1

113. Phosphomannomutase (PMANM), EC 5.4.2.8
   D-Mannose 1-phosphate <=> D-Mannose 6-phosphate  (cytosol)
   Genes: WP_005239736.1 or WP_005239918.1 or WP_025432288.1

114. L-rhamnose isomerase (RMI), EC 5.3.1.14
   L-Rhamnose <=> L-Rhamnulose  (cytosol)
   Genes: WP_005248809.1

115. Rhamnulokinase (RMK), EC 2.7.1.5
   ATP + L-Rhamnulose => ADP + H+ + L-Rhamnulose 1-phosphate  (cytosol)
   Genes: WP_005248806.1

116. Sucrose hydrolyzing enzyme (SUCR), EC 2.4.1.10, 2.4.1.4, 2.4.1.9
   H2O + Sucrose => D-Fructose + D-Glucose  (cytosol)

117. Taurine dioxygenase (TAUDO), EC 1.14.11.17
   2-Oxoglutarate + O2 + Taurine => Aminoacetaldehyde + CO2 + H+ + Sulfite + Succinate  (cytosol)
   Genes: WP_005248571.1 or WP_005251205.1

118. UDPglucose 4-epimerase (UDPG4E), EC 5.1.3.2
   UDPglucose <=> UDPgalactose  (cytosol)
   Genes: WP_005242268.1 or WP_005248590.1 or WP_005249125.1 or WP_025432401.1 or WP_025432686.1 or WP_025433137.1 or WP_025433847.1

119. Uridine hydrolase (URIH), EC 3.2.2.3
   H2O + Uridine => D-Ribose + Uracil  (cytosol)
   Genes: WP_025432641.1

120. Xylose isomerase (XYLI1), EC 5.3.1.5
   D-Xylose <=> D-Xylulose  (cytosol)

121. Xylulokinase (XYLK), EC 2.7.1.17
   ATP + D-Xylulose => ADP + H+ + D-Xylulose 5-phosphate  (cytosol)
   Genes: WP_005243468.1

122. Gamma-glutamyl-gamma aminobutyric acid dehydrogenase (GGGABADr), EC 1.2.1.-
   Gamma-glutamyl-gamma-butyraldehyde + H2O + NADP+ <=> Gamma-glutamyl-gamma aminobutyric acid + 2 H+ + NADPH  (cytosol)
   Genes: WP_037182429.1

123. Gamma-glutamyl-gamma-aminobutyric acid hydrolase (GGGABAH), EC 3.5.1.94
   Gamma-glutamyl-gamma aminobutyric acid + H2O => 4-Aminobutanoate + L-Glutamate  (cytosol)

124. Gamma glutamyl putrescine synthase (GGPTRCS), EC 6.3.1.11
   ATP + L-Glutamate + Putrescine => ADP + Gamma-glutamyl-putrescine + H+ + Phosphate  (cytosol)

125. Gamma glutamyl putrescine oxidase (GGPTRCO)
   Gamma-glutamyl-putrescine + H2O + O2 => Gamma-glutamyl-gamma-butyraldehyde + Hydrogen peroxide + Ammonium  (cytosol)
   Genes: WP_005243428.1

Genes: WP_187300246.1, WP_005244822.1, WP_005237913.1, WP_005245383.1, WP_005250033.1, WP_080578204.1, WP_005241236.1, WP_005251310.1, WP_005244597.1, WP_005250868.1, WP_143767522.1, WP_005243568.1, WP_025432641.1, WP_005252860.1, WP_005239448.1, WP_005242359.1, WP_005239439.1, WP_005250184.1, WP_005250820.1, WP_005239591.1, WP_005241094.1, WP_005239499.1, WP_005239950.1, WP_005245403.1, WP_005245755.1, WP_005250047.1, WP_005251153.1, WP_005252419.1, WP_037182429.1, WP_005244585.1, WP_025433420.1, WP_005250837.1, WP_005244400.1, WP_025433212.1, WP_005238720.1, WP_005239717.1, WP_005238828.1, WP_005241038.1, WP_005247902.1, WP_025432363.1, WP_037180746.1, WP_005248341.1, WP_025433301.1, WP_005248344.1, WP_005240908.1, WP_005244558.1, WP_005246568.1, WP_005250863.1, WP_005252341.1, WP_025432990.1, WP_005245205.1, WP_005243411.1, WP_025432001.1, WP_005251893.1, WP_005239073.1, WP_025432439.1, WP_025433452.1, WP_005240767.1, WP_005252861.1, WP_005251305.1, WP_005248345.1, WP_025432068.1, WP_005243428.1, WP_005244657.1, WP_005237760.1, WP_005237938.1, WP_005242149.1, WP_005252792.1, WP_005239374.1, WP_005239928.1, WP_005244734.1, WP_005250032.1, WP_005573887.1, WP_005243351.1, WP_005251924.1, WP_025433325.1, WP_005244806.1, WP_005244820.1, WP_005245212.1, WP_005251011.1, WP_005244238.1, WP_037179823.1, WP_005258023.1, WP_005243493.1, WP_025431999.1, WP_043943654.1, WP_005250073.1, WP_005244787.1, WP_005245235.1, WP_005250208.1, WP_025431856.1, WP_005240047.1, WP_025433324.1, WP_005242647.1, WP_005252752.1, WP_005250319.1, WP_025433009.1, WP_037182446.1, WP_005245879.1, WP_005251340.1, WP_005238498.1, WP_005248354.1, WP_005249307.1, WP_005246063.1, WP_037180712.1, WP_005239409.1, WP_025432211.1, WP_005238873.1, WP_025433817.1, WP_005250764.1, WP_005248565.1, WP_005250766.1, WP_005250775.1, WP_005250777.1, WP_025433340.1, WP_005250773.1, WP_005246430.1, WP_005250152.1, WP_005250782.1, WP_025433415.1, WP_005243467.1, WP_005251092.1, WP_005251278.1, WP_025432907.1, WP_005243022.1, WP_005246276.1, WP_025432316.1, WP_005239736.1, WP_005239918.1, WP_025432288.1, WP_005248056.1, WP_005244621.1, WP_005248809.1, WP_005248806.1, WP_005248571.1, WP_005251205.1, WP_025432019.1, WP_005244868.1, WP_005246155.1, WP_005244526.1, WP_005243405.1, WP_005249801.1, WP_005250224.1, WP_005251013.1, WP_043944109.1, WP_005242268.1, WP_005248590.1, WP_005249125.1, WP_025432401.1, WP_025432686.1, WP_025433137.1, WP_025433847.1, WP_005243468.1